Cardiolipin Biosynthesis CL(20:2(11Z,14Z)/14:0/18:0/18:4(6Z,9Z,12Z,15Z)) (SMP0307202)

Organism: Mus musculus
Category: Metabolite Pathway / Metabolic

Reactions among these elements
1. Dihydroxyacetone phosphate + NADH => Glycerol 3-phosphate + NAD; catalysed by Glycerol-3-phosphate dehydrogenase [NAD(+)], cytoplasmic (Gpd1)
2. Eicosadienoyl-CoA + Glycerol 3-phosphate => Coenzyme A + LysoPA(20:2(11Z,14Z)/0:0); catalysed by Glycerol-3-phosphate acyltransferase (Gpam)

Proteins
Glycerol-3-phosphate dehydrogenase [NAD(+)], cytoplasmic (Gpd1, P13707); Glycerol-3-phosphate dehydrogenase [NAD(+)], cytoplasmic (Gpd1, Q5DTS5); 1-Acyl-sn-glycerol-3-phosphate acyltransferase epsilon (Agpat5, Q9D1E8); 1-acyl-sn-glycerol-3-phosphate acyltransferase epsilon (Agpat5, Q8CGN6); Phosphatidate cytidylyltransferase 2 (Cds2, Q99L43); Phosphatidate cytidylyltransferase 2 (Cds2, Q6NSU1); CDP-diacylglycerol--glycerol-3-phosphate 3-phosphatidyltransferase, mitochondrial (Pgs1, Q8BHF7); CDP-diacylglycerol--glycerol-3-phosphate 3-phosphatidyltransferase, mitochondrial (Pgs1, Q8R4R7); Phosphatidylglycerophosphatase and protein-tyrosine phosphatase 1 (Ptpmt1, Q66GT5); Phosphatidylglycerophosphatase and protein-tyrosine phosphatase 1 (Ptpmt1, Q9D622); Glycerol-3-phosphate acyltransferase; Cardiolipin synthase

Genes in the diagram
Gpam, Crls1

Metabolites
Coenzyme A; Cytidine monophosphate; Cytidine triphosphate; Dihydroxyacetone phosphate; Eicosadienoyl-CoA; Glycerol 3-phosphate; Hydrogen Ion; LysoPA(20:2(11Z,14Z)/0:0); NAD; NADH; PA(20:2(11Z,14Z)/14:0); PG(16:0/16:0); Phosphate; Pyrophosphate; Tetradecanoyl-CoA ; Water

Summary
Cardiolipin (CL) is an important component of the inner mitochondrial membrane where it constitutes about 20% of the total lipid composition. It is essential for the optimal function of numerous enzymes that are involved in mitochondrial energy metabolism (Wikipedia). Cardiolipin biosynthesis occurs mainly in the mitochondria, but there also exists an alternative synthesis route for CDP-diacylglycerol that takes place in the endoplasmic reticulum. This second route may supplement this pathway. All membrane-localized enzymes are coloured dark green in the image. First, dihydroxyacetone phosphate (or glycerone phosphate) from glycolysis is used by the cytosolic enzyme glycerol-3-phosphate dehydrogenase [NAD(+)] to synthesize sn-glycerol 3-phosphate. Second, the mitochondrial outer membrane enzyme glycerol-3-phosphate acyltransferase esterifies an acyl-group to the sn-1 position of sn-glycerol 3-phosphate to form 1-acyl-sn-glycerol 3-phosphate (lysophosphatidic acid or LPA). Third, the enzyme 1-acyl-sn-glycerol-3-phosphate acyltransferase converts LPA into phosphatidic acid (PA or 1,2-diacyl-sn-glycerol 3-phosphate) by esterifying an acyl-group to the sn-2 position of the glycerol backbone. PA is then transferred to the inner mitochondrial membrane to continue cardiolipin synthesis. Fourth, magnesium-dependent phosphatidate cytidylyltransferase catalyzes the conversion of PA into CDP-diacylglycerol. Fifth, CDP-diacylglycerol--glycerol-3-phosphate 3-phosphatidyltransferase synthesizes phosphatidylglycerophosphate (PGP). Sixth, phosphatidylglycerophosphatase and protein-tyrosine phosphatase dephosphorylates PGP to form phosphatidylglycerol (PG). Last, cardiolipin synthase catalyzes the synthesis of cardiolipin by transferring a phosphatidyl group from a second CDP-diacylglycerol to PG. It requires a divalent metal cation cofactor.

References
PMID 3027100, PMID 3755721, PMID 3015943, PMID 1721057, PMID 16682971, PMID 16141072